One subsystem of AGORA2 Bacillus subtilis subsp subtilis 6051 HGW, a genome-scale metabolic model of Bacillus subtilis subsp subtilis 6051 HGW, version 2.01: 23 reactions and 17 genes.

1. Carbamoyl-Phosphate Synthase (Glutamine-Hydrolysing), EC 6.3.5.5
   2 ATP + L-glutamine + H2O + Bicarbonate => 2 ADP + Carbamoyl phosphate + L-glutamate + 2 H+ + phosphate  (cytosol)
   Genes: (BSU6051_RS08230 or BSU6051_RS06035) and (BSU6051_RS06040 or BSU6051_RS08235)

2. aspartate carbamoyltransferase, EC 2.1.3.2
   L-aspartate + Carbamoyl phosphate => N-Carbamoyl-L-aspartate + H+ + phosphate  (cytosol)
   Genes: BSU6051_RS08220

3. Dihydroorotase, EC 3.5.2.3
   (S)-dihydroorotate + H2O <=> N-Carbamoyl-L-aspartate + H+  (cytosol)
   Genes: BSU6051_RS08225

4. CTP Synthase (Glutamine), EC 6.3.4.2
   ATP + L-glutamine + H2O + UTP => ADP + CTP + L-glutamate + 2 H+ + phosphate  (cytosol)
   Genes: BSU6051_RS19190

5. dihydoorotic acid dehydrogenase (quinone8), EC 1.3.5.2
   (S)-dihydroorotate + Ubiquinone-8 => Orotate + Ubiquinol-8  (cytosol)
   Genes: BSU6051_RS08240 and BSU6051_RS08245

6. Orotidine-5-phosphate pyrophosphate phosphoribosyltransferase, EC 2.4.2.10
   Orotate + 5-Phospho-alpha-D-ribose 1-diphosphate => Orotidine 5-phosphate + Diphosphate  (cytosol)
   Genes: BSU6051_RS08255

7. Orotidine-5-Phosphate Decarboxylase, EC 4.1.1.23
   H+ + Orotidine 5-phosphate => CO2 + UMP  (cytosol)
   Genes: BSU6051_RS08250

8. dihydroorotic acid (menaquinone-8), EC 1.3.5.2
   (S)-dihydroorotate + Menaquinone 8 => Menaquinol 8 + Orotate  (cytosol)
   Genes: BSU6051_RS08245 and BSU6051_RS08240

9. Uridine Kinase (ATP:Uridine), EC 2.7.1.213, 2.7.1.48
   ATP + Uridine => ADP + H+ + UMP  (cytosol)
   Genes: BSU6051_RS14115

10. cytidine kinase (dCTP:Cytidine), EC 2.7.1.48
   Cytidine + dCTP => CMP + dCDP + H+  (cytosol)
   Genes: BSU6051_RS14115

11. cytidine kinase (dUTP:Cytidine), EC 2.7.1.48
   Cytidine + dUTP => CMP + dUDP + H+  (cytosol)
   Genes: BSU6051_RS14115

12. cytidine kinase (dATP:Cytidine), EC 2.7.1.48
   Cytidine + dATP => CMP + dADP + H+  (cytosol)
   Genes: BSU6051_RS14115

13. cytidine kinase (dGTP:Cytidine), EC 2.7.1.48
   Cytidine + dGTP => CMP + dGDP + H+  (cytosol)
   Genes: BSU6051_RS14115

14. cytidine kinase (dTTP:Cytidine), EC 2.7.1.48
   Cytidine + dTTP => CMP + dTDP + H+  (cytosol)
   Genes: BSU6051_RS14115

15. uridine kinase (GTP:Uridine), EC 2.7.1.48
   GTP + Uridine => GDP + H+ + UMP  (cytosol)
   Genes: BSU6051_RS14115

16. uridine kinase (ITP:Uridine), EC 2.7.1.48
   ITP(3-) + Uridine => H+ + IDP(3-) + UMP  (cytosol)
   Genes: BSU6051_RS14115

17. uridine kinase (UTP:Uridine), EC 2.7.1.48
   Uridine + UTP => H+ + UDP + UMP  (cytosol)
   Genes: BSU6051_RS14115

18. uridine kinase (dCTP:Uridine), EC 2.7.1.48
   dCTP + Uridine => dCDP + H+ + UMP  (cytosol)
   Genes: BSU6051_RS14115

19. uridine kinase (dUTP:Uridine), EC 2.7.1.48
   dUTP + Uridine => dUDP + H+ + UMP  (cytosol)
   Genes: BSU6051_RS14115

20. uridine kinase (dATP:Uridine), EC 2.7.1.48
   dATP + Uridine => dADP + H+ + UMP  (cytosol)
   Genes: BSU6051_RS14115

21. uridine kinase (dGTP:Uridine), EC 2.7.1.48
   dGTP + Uridine => dGDP + H+ + UMP  (cytosol)
   Genes: BSU6051_RS14115

22. uridine kinase (dTTP:Uridine), EC 2.7.1.48
   dTTP + Uridine => dTDP + H+ + UMP  (cytosol)
   Genes: BSU6051_RS14115

23. yUMP synthetase, EC 4.2.1.70
   alpha-D-Ribose 5-phosphate + uracil <=> H2O + Pseudouridine 5-phosphate  (cytosol)
   Genes: (BSU6051_RS00885 and BSU6051_RS08810) or (BSU6051_RS08205 and unknown genes and BSU6051_RS12060 and unknown gene and BSU6051_RS15475)

Genes: BSU6051_RS08220, BSU6051_RS08230, BSU6051_RS06035, BSU6051_RS06040, BSU6051_RS08235, BSU6051_RS19190, BSU6051_RS08240, BSU6051_RS08245, BSU6051_RS08225, BSU6051_RS08250, BSU6051_RS08255, BSU6051_RS14115, BSU6051_RS00885, BSU6051_RS08810, BSU6051_RS08205, BSU6051_RS12060, BSU6051_RS15475

Subsystem: Pyrimidine synthesis